One subsystem of AGORA2 Streptococcus sanguinis SK150, a genome-scale metabolic model of Streptococcus sanguinis SK150, version 2.01: 6 reactions and 11 genes.

1. 2,2-iminodipropanoate:NAD+ oxidoreductase (L-alanine-forming)
   Alanopine + H2O + NAD+ ⇌ L-alanine + H+ + NADH + Pyruvate  (cytosol)
   Genes: WP_002910611.1

2. N-(D-1-carboxyethyl)-beta-alanine:NAD+ oxidoreductase(beta-alanine-forming)
   beta-Alanopine + H2O + NAD+ ⇌ beta-alanine + H+ + NADH + Pyruvate  (cytosol)
   Genes: HMPREF9383_RS04425 or WP_002909821.1 or HMPREF9383_RS08830

3. beta-Alanyl-N(pai)-methyl-L-histidine hydrolase
   Anserine + H2O ⇌ 3-Methylhistidine + beta-alanine  (cytosol)
   Genes: HMPREF9383_RS06560

4. N-Acetyl-beta-alanine amidohydrolase
   H2O + N-Acetyl-beta-alanine ⇌ Acetate + beta-alanine  (cytosol)
   Genes: HMPREF9383_RS07955 or WP_032909878.1

5. Aminobutyraldehyde Dehydrogenase, EC 1.2.1.-, 1.2.1.19, 1.2.1.3
   4-Aminobutanal + H2O + NAD+ → 4-Aminobutanoate + 2 H+ + NADH  (cytosol)
   Genes: WP_032912451.1 or HMPREF9383_RS04900

6. beta-Alanyl-CoA cmmonia-lyase
   beta-Alanyl-CoA ⇌ H+ + Ammonium + acryloyl-CoA(4-)  (cytosol)
   Genes: HMPREF9383_RS09215 or WP_002908629.1

Genes: WP_002910611.1, WP_032912451.1, HMPREF9383_RS04900, HMPREF9383_RS09215, WP_002908629.1, HMPREF9383_RS06560, HMPREF9383_RS04425, WP_002909821.1, HMPREF9383_RS08830, HMPREF9383_RS07955, WP_032909878.1

Subsystem: Beta-alanine metabolism